Lactobacillus amylophilus DSM 20533 = JCM 1125 (Tjmoutinho/Lactobacillus): Retinol metabolism
Organism: Amylolactobacillus amylophilus DSM 20533 = JCM 1125
4 reactions and 4 genes.
The model file names no subsystems; reactions are grouped by the subsystem or pathway that their identifiers have in BiGG, VMH, KEGG or MetaCyc, so a group may be only a fragment of its pathway.

1. Palmitoyl-CoA:retinol O-acyltransferase (rxn01701_c), EC 2.3.1.76
   Palmitoyl-CoA + Retinol <-> CoA + Retinol palmitate  (cytosol)
   Genes: 1423721_._3_._peg_._1309 or 1423721_._3_._peg_._1310

2. Acyl-CoA:retinol O-acyltransferase (rxn06160_c), EC 2.3.1.76
   Retinol + Acyl-CoA <-> CoA + H+ + Retinyl ester  (cytosol)
   Genes: 1423721_._3_._peg_._1309 or 1423721_._3_._peg_._1310

3. Retinol:NAD+ oxidoreductase (rxn01530_c), EC 1.1.1.1, 1.1.1.105
   NAD + Retinol <-> NADH + H+ + Retinal  (cytosol)
   Genes: 1423721_._3_._peg_._209 or 1423721_._3_._peg_._210

4. Palmitoyl-CoA:retinol O-acyltransferase (rxn11892_c), EC 2.3.1.76
   Palmitoyl-CoA + 11-cis-Retinol <-> CoA + 11-cis-Retinyl palmitate  (cytosol)
   Genes: 1423721_._3_._peg_._1309 or 1423721_._3_._peg_._1310